One subsystem of Thermoanaerobacter_sp._X514_SEED_model (yw595/SEED), a genome-scale metabolic model of Thermoanaerobacter sp. X514: 6 reactions and 4 genes.

1. ATP:glycerol 3-phosphotransferase, EC 2.7.1.30
   ATP + Glycerol <-> ADP + Glycerol-3-phosphate  (cytosol)
   Genes: peg.995

2. sn-Glycerol-3-phosphate:(acceptor) 2-oxidoreductase, EC 1.1.99.5
   FAD + Glycerol-3-phosphate <-> Glycerone-phosphate + FADH2  (cytosol)
   Genes: peg.996

3. sn-Glycerol-3-phosphate:NADP+ 2-oxidoreductase, EC 1.1.1.94
   NADP + Glycerol-3-phosphate <-> NADPH + H+ + Glycerone-phosphate  (cytosol)
   Genes: peg.1929

4. sn-Glycerol-3-phosphate:NAD+ 2-oxidoreductase, EC 1.1.1.8
   NAD + Glycerol-3-phosphate <-> NADH + H+ + Glycerone-phosphate  (cytosol)
   Genes: peg.1929

5. sn-Glycero-3-phosphoethanolamine glycerophosphohydrolase, EC 3.1.4.46
   H2O + Glycerophosphoethanolamine <-> Glycerol-3-phosphate + Aminoethanol  (cytosol)
   Genes: peg.1370

6. sn-Glycero-3-phosphocholine glycerophosphohydrolase, EC 3.1.4.46
   H2O + Glycerophosphocholine <-> Glycerol-3-phosphate + Choline  (cytosol)
   Genes: peg.1370

Genes: peg.996, peg.995, peg.1370, peg.1929

Subsystem: Glycerol and Glycerol-3-phosphate Uptake and Utilization